One subsystem of AGORA2 Klebsiella oxytoca KCTC 1686, a genome-scale metabolic model of Klebsiella oxytoca KCTC 1686, version 2.01: 24 reactions and 42 genes.
Reactions are grouped by the subsystem they have in other AGORA2 strains.

- ammonioacetone + H2O + O2 => Hydrogen peroxide + methylglyoxal + Ammonium in the cytoplasm. Aminoacetone:Oxygen Oxidoreductase (Deaminating) (Flavin-Containing) (EC 1.4.3.21, 1.4.3.4, 1.4.3.6), encoded by g.23273.CDS.3116. Rhea 28189; KEGG R02529; MetaNetX MNXR95149.
- L-aspartate + ATP => 4-Phospho-L-aspartate + ADP in the cytoplasm. aspartate kinase, irreversible, encoded by 1006551.4.peg.1469 or 1006551.4.peg.1644 or 1006551.4.peg.2092.
- L-Aspartate 4-semialdehyde + NADP+ + phosphate <=> 4-Phospho-L-aspartate + H+ + NADPH in the cytoplasm. aspartate-semialdehyde dehydrogenase (EC 1.2.1.11), encoded by 1006551.4.peg.3853 or 1006551.4.peg.945. MetaNetX MNXR832.
- Choline + NAD+ => betaine aldehyde + H+ + NADH in the cytoplasm. choline dehydrogenase (EC 1.1.1.-, 1.1.1.1), encoded by g.23273.CDS.5212 or g.23273.CDS.2510 or g.23273.CDS.1120 or g.23273.CDS.4531 or g.23273.CDS.1531 or g.23273.CDS.1073 or g.23273.CDS.4844 or g.23273.CDS.4413 or g.23273.CDS.1222. Rhea 33054; KEGG R08557; MetaNetX MNXR96697.
- betaine aldehyde + H2O + NAD+ => glycine betaine + 2 H+ + NADH in the cytoplasm. betaine-aldehyde dehydrogenase (EC 1.2.1.8), encoded by g.23273.CDS.2179. Rhea 15308; KEGG R02565; MetaNetX MNXR96237.
- betaine aldehyde + H2O + NADP+ => glycine betaine + 2 H+ + NADPH in the cytoplasm. betaine-aldehyde dehydrogenase (EC 1.2.1.8), encoded by g.23273.CDS.2179. Rhea 30070; KEGG R02566; MetaNetX MNXR96238.
- L-homoserine + NAD+ <=> L-Aspartate 4-semialdehyde + H+ + NADH in the cytoplasm. homoserine dehydrogenase (NADH) (EC 1.1.1.3), encoded by 1006551.4.peg.1469 or 1006551.4.peg.2092. MetaNetX MNXR3044.
- L-homoserine + NADP+ <=> L-Aspartate 4-semialdehyde + H+ + NADPH in the cytoplasm. homoserine dehydrogenase (NADPH) (EC 1.1.1.3), encoded by 1006551.4.peg.1469 or 1006551.4.peg.2092. MetaNetX MNXR3045.
- ATP + L-homoserine => ADP + H+ + O-phosphonato-L-homoserine(2-) in the cytoplasm. homoserine kinase (EC 2.7.1.39), encoded by 1006551.4.peg.2093. Rhea 13988; KEGG R01771; MetaNetX MNXR100737.
- H2O + O-phosphonato-L-homoserine(2-) => phosphate + L-threonine in the cytoplasm. Threonine Synthase (EC 4.2.3.1), encoded by 1006551.4.peg.2094. KEGG R01466; MetaNetX MNXR104846.
- L-threonine => Acetaldehyde + Glycine in the cytoplasm. Threonine aldolase, encoded by 1006551.4.peg.3155.
- Glycine + H+ + Lipoylprotein => S-Aminomethyldihydrolipoylprotein + CO2 in the cytoplasm. glycine-cleavage complex (EC 1.4.4.2), encoded by g.23273.CDS.619. MetaNetX MNXR55549.
- S-Aminomethyldihydrolipoylprotein + 5,6,7,8-Tetrahydrofolate => Dihydrolipolprotein + 5,10-Methylenetetrahydrofolate + Ammonium in the cytoplasm. glycine cleavage complex (EC 2.1.2.10), encoded by (g.23273.CDS.441 and g.23273.CDS.321) or g.23273.CDS.5490. MetaNetX MNXR82977.
- Dihydrolipolprotein + NAD+ => H+ + Lipoylprotein + NADH in the cytoplasm. glycine-cleavage complex (EC 1.8.1.4), encoded by g.23273.CDS.2118 or (g.23273.CDS.619 and g.23273.CDS.441) or (g.23273.CDS.441 and unknown genes. MetaNetX MNXR2572.
- Acetyl-CoA + Glycine => L-2-amino-3-oxobutanoic acid + CoA in the cytoplasm. glycine C-acetyltransferase irreversible, encoded by 1006551.4.peg.1175.
- NAD+ + L-threonine => L-2-amino-3-oxobutanoic acid + H+ + NADH in the cytoplasm. L-threonine dehydrogenase (EC 1.1.1.103), encoded by 1006551.4.peg.1174. MetaNetX MNXR69968.
- L-threonine => 2-Oxobutanoate + Ammonium in the cytoplasm. L-Threonine Deaminase (EC 4.3.1.19), encoded by 1006551.4.peg.1498. KEGG R00996; MetaNetX MNXR104714.
- 3-Phospho-D-glycerate + NAD+ <=> 3-phosphonatooxypyruvate(3-) + H+ + NADH in the cytoplasm. 3-Phospho-D-glycerateNAD+ 2-oxidoreductase (EC 1.1.1.95), encoded by 1006551.4.peg.1030 or 1006551.4.peg.2833 or 1006551.4.peg.2834 or 1006551.4.peg.4205 or 1006551.4.peg.50 or 1006551.4.peg.502. MetaNetX MNXR4184.
- 3-phosphonatooxypyruvate(3-) + L-glutamate => 2-Oxoglutarate + O-Phospho-L-serine in the cytoplasm. Phosphoserine Transaminase (EC 2.6.1.52), encoded by 1006551.4.peg.3202. Rhea 14332; KEGG R04173; MetaNetX MNXR103225.
- H2O + O-Phospho-L-serine => phosphate + L-serine in the cytoplasm. Phosphoserine Phosphatase (L-Serine) (EC 3.1.3.3), encoded by 1006551.4.peg.2077 or 1006551.4.peg.2436 or 1006551.4.peg.3272 or 1006551.4.peg.424. Rhea 21211; KEGG R00582; MetaNetX MNXR103260.
- Hydrogen sulfide + L-serine => L-cysteine + H2O in the cytoplasm. L-Serine hydro-lyase (adding homocysteine), encoded by g.23273.CDS.6. MetaNetX MNXR35532.
- L-serine + 5,6,7,8-Tetrahydrofolate => Glycine + H2O + 5,10-Methylenetetrahydrofolate in the cytoplasm. glycine hydroxymethyltransferase, encoded by 1006551.4.peg.5510.
- Pyruvate + L-serine <=> L-alanine + 3-hydroxypyruvate in the cytoplasm. serine-pyruvate aminotransferase (EC 2.6.1.51), encoded by g.23273.CDS.3250 and g.23273.CDS.3250. KEGG R00585; MetaNetX MNXR104504.
- D-serine => Ammonium + Pyruvate in the cytoplasm. d_Serine deaminase (EC 4.3.1.18), encoded by g.23273.CDS.1211. MetaNetX MNXR84189.

Genes: g.23273.CDS.3116, 1006551.4.peg.3853, 1006551.4.peg.945, 1006551.4.peg.1469, 1006551.4.peg.1644, 1006551.4.peg.2092, g.23273.CDS.2179, g.23273.CDS.5212, g.23273.CDS.2510, g.23273.CDS.1120, g.23273.CDS.4531, g.23273.CDS.1531, g.23273.CDS.1073, g.23273.CDS.4844, g.23273.CDS.4413, g.23273.CDS.1222, g.23273.CDS.6, g.23273.CDS.619, g.23273.CDS.441, g.23273.CDS.321, g.23273.CDS.5490, g.23273.CDS.2118, 1006551.4.peg.5510, 1006551.4.peg.1175, 1006551.4.peg.2093, 1006551.4.peg.1030, 1006551.4.peg.2833, 1006551.4.peg.2834, 1006551.4.peg.4205, 1006551.4.peg.50, 1006551.4.peg.502, 1006551.4.peg.3202, 1006551.4.peg.2077, 1006551.4.peg.2436, 1006551.4.peg.3272, 1006551.4.peg.424, g.23273.CDS.1211, g.23273.CDS.3250, 1006551.4.peg.3155, 1006551.4.peg.1174, 1006551.4.peg.1498, 1006551.4.peg.2094

Subsystem: Glycine, serine, alanine, and threonine metabolism